One subsystem of 1648923.37 (emmamglass/ProbioticsAndWomensHealth), a genome-scale metabolic model of Bacillus paralicheniformis: 10 reactions and 13 genes.
The model file names no subsystems; reactions are grouped by the subsystem or pathway that their identifiers have in BiGG, VMH, KEGG or MetaCyc, so a group may be only a fragment of its pathway.
Gene identifiers with a prefix, such as blh:BaLi_c23820, appear to be sequence matches in KEGG and can belong to other species.

reaction | equation | compartment | EC | gene rule | PMID
Acetoacetyl-CoA:acetate CoA-transferase | Acetate + Acetoacetyl-CoA <-> Acetyl-CoA + Acetoacetate | cytosol | 2.8.3.-, 2.8.3.8 | blh:BaLi_c23820 or blh:BaLi_c23830 | -
ATP:propanoate adenyltransferase | Propionate + ATP -> Propionyladenylate + PPi | cytosol | 6.2.1.1, 6.2.1.17 | mtai:Mtai_v1c16740 or blh:BaLi_c22090 or blh:BaLi_c31760 or blh:BaLi_c31890 | -
Propionyladenylate:Coa Propionyltransferase | CoA + Propionyladenylate <-> AMP + H+ + Propionyl-CoA | cytosol | 6.2.1.1, 6.2.1.17 | mtai:Mtai_v1c16740 or blh:BaLi_c22090 or blh:BaLi_c31760 or blh:BaLi_c31890 | -
PTAALT-RXN | Phosphate + Propionyl-CoA <-> CoA + Propionyl phosphate | cytosol | 2.3.1.-, 2.3.1.222, 2.3.1.8 | blh:BaLi_c40110 | -
ATP:propanoate phosphotransferase | ATP + Propionate <-> Propionyl phosphate + ADP | cytosol | 2.7.2.1, 2.7.2.15 | blh:BaLi_c31670 | -
2-Oxobutanoate formate lyase | CoA + 2-Oxobutyrate <-> Formate + Propionyl-CoA | cytosol | 2.3.1.-, 2.3.1.54 | blh:BaLi_c21970 | -
2-Hydroxybutyrate:NAD+ oxidoreductase | 2-Hydroxybutyrate + NAD <-> NADH + H+ + 2-Oxobutyrate | cytosol | 1.1.1.27 | blh:BaLi_c03820 | -
2-Hydroxybutane-1,2,3-tricarboxylate hydro-lyase | 2-Methylcitrate <-> cis-2-Methylaconitate + H2O | cytosol | 4.2.1.79 | blh:BaLi_c41040 | -
Glycerone-Phosphate Phosphate-Lyase (Methylglyoxal-Forming) | Glycerone-phosphate -> Phosphate + 2-Oxopropanal | cytosol | 4.2.3.3 | blh:BaLi_c24720 | -
(2S,3R)-3-Hydroxybutane-1,2,3-tricarboxylate pyruvate-lyase | Methylisocitrate <-> Pyruvate + Succinate | cytosol | 4.1.3.30 | blh:BaLi_c41050 | -

Genes: blh:BaLi_c23820, blh:BaLi_c23830, mtai:Mtai_v1c16740, blh:BaLi_c22090, blh:BaLi_c31760, blh:BaLi_c31890, blh:BaLi_c03820, blh:BaLi_c41040, blh:BaLi_c24720, blh:BaLi_c31670, blh:BaLi_c40110, blh:BaLi_c21970, blh:BaLi_c41050

Subsystem: Propanoate metabolism